Cardiolipin Biosynthesis CL(16:1(9Z)/20:4(5Z,8Z,11Z,14Z)/18:1(9Z)/16:1(9Z)) (SMP0093249, PW094270)

Organism: Rattus norvegicus
Category: Metabolic

Description:
Cardiolipin (CL) is an important component of the inner mitochondrial membrane where it constitutes about 20% of the total lipid composition. It is essential for the optimal function of numerous enzymes that are involved in mitochondrial energy metabolism (Wikipedia). Cardiolipin biosynthesis occurs mainly in the mitochondria, but there also exists an alternative synthesis route for CDP-diacylglycerol that takes place in the endoplasmic reticulum. This second route may supplement this pathway. All membrane-localized enzymes are coloured dark green in the image. First, dihydroxyacetone phosphate (or glycerone phosphate) from glycolysis is used by the cytosolic enzyme glycerol-3-phosphate dehydrogenase [NAD(+)] to synthesize sn-glycerol 3-phosphate. Second, the mitochondrial outer membrane enzyme glycerol-3-phosphate acyltransferase esterifies an acyl-group to the sn-1 position of sn-glycerol 3-phosphate to form 1-acyl-sn-glycerol 3-phosphate (lysophosphatidic acid or LPA). Third, the enzyme 1-acyl-sn-glycerol-3-phosphate acyltransferase converts LPA into phosphatidic acid (PA or 1,2-diacyl-sn-glycerol 3-phosphate) by esterifying an acyl-group to the sn-2 position of the glycerol backbone. PA is then transferred to the inner mitochondrial membrane to continue cardiolipin synthesis. Fourth, magnesium-dependent phosphatidate cytidylyltransferase catalyzes the conversion of PA into CDP-diacylglycerol. Fifth, CDP-diacylglycerol--glycerol-3-phosphate 3-phosphatidyltransferase synthesizes phosphatidylglycerophosphate (PGP). Sixth, phosphatidylglycerophosphatase and protein-tyrosine phosphatase dephosphorylates PGP to form phosphatidylglycerol (PG). Last, cardiolipin synthase catalyzes the synthesis of cardiolipin by transferring a phosphatidyl group from a second CDP-diacylglycerol to PG. It requires a divalent metal cation cofactor.

Reactions and transport:
1. NADH + Dihydroxyacetone phosphate + Hydrogen Ion => NAD + Glycerol 3-phosphate; enzyme: Glycerol-3-phosphate dehydrogenase [NAD(+)], cytoplasmic (Gpd1l)
2. Palmitoleyl-CoA + Glycerol 3-phosphate => Coenzyme A + LPA(16:1(9Z)/0:0); enzyme: Glycerol-3-phosphate acyltransferase 2, mitochondrial (Gpat2)
3. LPA(16:1(9Z)/0:0) + Arachidonyl-CoA => Coenzyme A + PA(16:1(9Z)/20:4(5Z,8Z,11Z,14Z)); enzyme: 1-acylglycerol-3-phosphate O-acyltransferase 1
4. Transport: PA(16:1(9Z)/20:4(5Z,8Z,11Z,14Z)) [Mitochondrial Outer Membrane] => PA(16:1(9Z)/20:4(5Z,8Z,11Z,14Z)) [Mitochondrial Inner Membrane]
5. Cytidine triphosphate + PA(16:1(9Z)/20:4(5Z,8Z,11Z,14Z)) => Pyrophosphate + CDP-DG(16:1(9Z)/20:4(5Z,8Z,11Z,14Z)); enzyme: Phosphatidate cytidylyltransferase (Cds2); EC 2.7.7.41
6. CDP-DG(16:1(9Z)/20:4(5Z,8Z,11Z,14Z)) + Glycerol 3-phosphate => Cytidine monophosphate + PGP(16:1(9Z)/20:4(5Z,8Z,11Z,14Z)); enzyme: CDP-diacylglycerol--glycerol-3-phosphate 3-phosphatidyltransferase (Pgs1); EC 2.7.8.5
7. Water + PGP(16:1(9Z)/20:4(5Z,8Z,11Z,14Z)) => Phosphate + PG(16:1(9Z)/20:4(5Z,8Z,11Z,14Z)); enzyme: Phosphatidylglycerophosphatase and protein-tyrosine phosphatase 1 (Ptpmt1)
8. CDP-DG(18:1(9Z)/16:1(9Z)) + PG(16:1(9Z)/20:4(5Z,8Z,11Z,14Z)) => Cytidine monophosphate + CL(16:1(9Z)/20:4(5Z,8Z,11Z,14Z)/18:1(9Z)/16:1(9Z)); enzyme: Cardiolipin synthase (CMP-forming) (Crls1)

Linked pathways:
Glycolysis via Dihydroxyacetone phosphate

Proteins:
Phosphatidate cytidylyltransferase (Cds2, G3V8W2); Phosphatidylglycerophosphatase and protein-tyrosine phosphatase 1 (Ptpmt1, G3V7B6); CDP-diacylglycerol--glycerol-3-phosphate 3-phosphatidyltransferase (Pgs1, D4A5W8); Cardiolipin synthase (CMP-forming) (Crls1, Q5U2V5); Glycerol-3-phosphate dehydrogenase [NAD(+)] (Gpd1l, D3ZAP9); Glycerol-3-phosphate acyltransferase 2, mitochondrial (Gpat2, D3ZI76); 1-acylglycerol-3-phosphate O-acyltransferase 1

Metabolites:
Arachidonyl-CoA; CDP-DG(16:1(9Z)/20:4(5Z,8Z,11Z,14Z)); CDP-DG(18:1(9Z)/16:1(9Z)); CL(16:1(9Z)/20:4(5Z,8Z,11Z,14Z)/18:1(9Z)/16:1(9Z)); Coenzyme A; Cytidine monophosphate; Cytidine triphosphate; Dihydroxyacetone phosphate; Glycerol 3-phosphate; Hydrogen Ion; LPA(16:1(9Z)/0:0); NAD; NADH; PA(16:1(9Z)/20:4(5Z,8Z,11Z,14Z)); PG(16:1(9Z)/20:4(5Z,8Z,11Z,14Z)); PGP(16:1(9Z)/20:4(5Z,8Z,11Z,14Z)); Palmitoleyl-CoA; Phosphate; Pyrophosphate; Water